One subsystem of AGORA2 Bacillus cereus IS845 00, a genome-scale metabolic model of Bacillus cereus IS845 00, version 2.01: 9 reactions and 40 genes.

reaction | equation | compartment | EC | gene rule | PMID
3, 4-Dihydroxyphenylethyleneglycol:NAD+ Oxidoreductase | 3,4-Dihydroxymandelaldehyde + proton + Nicotinamide adenine dinucleotide - reduced <=> 3,4-Dihydroxyphenylethyleneglycol + Nicotinamide adenine dinucleotide | cytosol | 1.1.1.1 | IGS_RS20860 or WP_000437340.1 or IGS_RS19245 or WP_000546064.1 or WP_000645253.1 or IGS_RS02210 or IGS_RS17125 or WP_001158497.1 or WP_000644320.1 | -
3-Maleylpyruvate cis-trans-isomerase | Maleylpyruvate <=> 3-Fumarylpyruvate | cytosol | - | WP_000710070.1 or WP_001214227.1 | -
prephenate dehydrogenase | Nicotinamide adenine dinucleotide + Prephenate => 3-(4-hydroxyphenyl)pyruvate + Carbon dioxide + Nicotinamide adenine dinucleotide - reduced | cytosol | 1.3.1.12 | 1053214.3.3466_15.peg | -
4-Hydroxyphenylpyruvate:Oxygen Oxidoreductase | 3-(4-hydroxyphenyl)pyruvate + O2 => Carbon dioxide + homogentisate | cytosol | 1.13.11.27 | (WP_000810913.1 or IGS_RS09120) or (WP_000810913.1 or IGS_RS09120) | -
Homogentisate:Oxygen 1, 2-Oxidoreductase (Decyclizing) | homogentisate + O2 => 4-maleylacetoacetate + proton | cytosol | 1.13.11.5 | IGS_RS09130 or WP_000499916.1 | -
4-Hydroxyphenylpyruvate:oxygen oxidoreductase (decarboxylating) | 2 3-(4-hydroxyphenyl)pyruvate + O2 => 2 4-hydroxyphenylacetate + 2 Carbon dioxide | cytosol | - | WP_000467231.1 | -
Tyrosine Transaminase | 2-Oxoglutarate + L-tyrosine <=> 3-(4-hydroxyphenyl)pyruvate + L-glutamate | cytosol | 2.6.1.1, 2.6.1.5, 2.6.1.57, 2.6.1.9 | 1053214.3.1830_21.peg or 1053214.3.2686_21.peg or 1053214.3.3375_21.peg or 1053214.3.3465_17_20.peg or 1053214.3.3465_17_20.peg or 1053214.3.3729_21.peg or 1053214.3.3799_21.peg or 1053214.3.3824_21.peg or 1053214.3.4857_17_20.peg or 1053214.3.4857_17_20.peg or 1053214.3.4885_16_21.peg or 1053214.3.4885_16_21.peg or 1053214.3.5251_21.peg or 1053214.3.5455_21.peg | -
PrephenateNADP+ oxidoreductase(decarboxylating) | Nicotinamide adenine dinucleotide phosphate + Prephenate => 3-(4-hydroxyphenyl)pyruvate + Carbon dioxide + Nicotinamide adenine dinucleotide phosphate - reduced | cytosol | 1.3.1.13 | WP_001231392.1 or IGS_RS17870 | -
ATP:[protein]-L-tyrosine O-phosphotransferase (receptor-type) | ATP + proton + Protein tyrosine <=> Protein Tyrosine Phosphate + ADP | cytosol | - | WP_000886980.1 or WP_000242717.1 or WP_000910760.1 or WP_000276087.1 or IGS_RS09925 or WP_000644055.1 or WP_000270745.1 or WP_000817979.1 or WP_000485103.1 or WP_002091929.1 | -

Genes: IGS_RS20860, WP_000437340.1, IGS_RS19245, WP_000546064.1, WP_000645253.1, IGS_RS02210, IGS_RS17125, WP_001158497.1, WP_000644320.1, WP_000810913.1, IGS_RS09120, WP_000467231.1, IGS_RS09130, WP_000499916.1, WP_000710070.1, WP_001214227.1, 1053214.3.3466_15.peg, WP_001231392.1, IGS_RS17870, WP_000886980.1, WP_000242717.1, WP_000910760.1, WP_000276087.1, IGS_RS09925, WP_000644055.1, WP_000270745.1, WP_000817979.1, WP_000485103.1, WP_002091929.1, 1053214.3.1830_21.peg, 1053214.3.2686_21.peg, 1053214.3.3375_21.peg, 1053214.3.3465_17_20.peg, 1053214.3.3729_21.peg, 1053214.3.3799_21.peg, 1053214.3.3824_21.peg, 1053214.3.4857_17_20.peg, 1053214.3.4885_16_21.peg, 1053214.3.5251_21.peg, 1053214.3.5455_21.peg

Subsystem: Tyrosine metabolism